Fructose and mannose metabolism in Bifidobacterium breve 2L
Subsystem of AGORA2 Bifidobacterium breve 2L, a genome-scale metabolic model of Bifidobacterium breve 2L, version 2.01. It holds 11 reactions and 6 genes.

1. D-Fructose 1-Phosphate D-Glyceraldehyde-3-Phosphate-Lyase (FBA2), EC 4.1.2.13
   D-Fructose 1-phosphate <-> Dihydroxyacetone phosphate + D-Glyceraldehyde  (cytosol)
   Genes: B2L_RS04920
   Rhea 30854; KEGG R02568; MetaNetX MNXR99460

2. L-fuculose 1-phosphate aldolase (FCLPA), EC 4.1.2.17
   L-Fuculose 1-phosphate <-> Dihydroxyacetone phosphate + (S)-lactaldehyde  (cytosol)
   MetaNetX MNXR82812

3. L-fucose isomerase (FCI), EC 5.3.1.25
   L-fucose <-> L-fuculose  (cytosol)
   MetaNetX MNXR2192

4. L-fuculokinase (FCLK), EC 2.7.1.51
   ATP + L-fuculose -> ADP + L-Fuculose 1-phosphate + proton  (cytosol)
   MetaNetX MNXR2193

5. Hexokinase (D-Mannose:ATP) (HEX4), EC 2.7.1.1, 2.7.1.7
   ATP + D-Mannose -> ADP + proton + D-Mannose 6-phosphate  (cytosol)
   Rhea 11031; KEGG R01326; MetaNetX MNXR95795

6. Mannose-6-Phosphate Isomerase (MAN6PI), EC 5.3.1.8
   D-Mannose 6-phosphate <-> D-Fructose 6-phosphate  (cytosol)
   KEGG R01819; MetaNetX MNXR101382

7. D-Fructose-6-phosphate D-erythrose-4-phosphate-lyase (F6PE4PL), EC 4.1.2.22
   D-Fructose 6-phosphate + hydrogenphosphate -> Acetyl phosphate + D-Erythrose 4-phosphate + Water  (cytosol)
   Genes: B2L_RS02000
   MetaNetX MNXR84793

8. Phosphomannomutase (PMANM), EC 5.4.2.8
   D-Mannose 1-phosphate <-> D-Mannose 6-phosphate  (cytosol)
   Genes: B2L_RS01775
   Rhea 11143; KEGG R01818; MetaNetX MNXR101729

9. Alpha-galactosidase (EC 3.2.1.22) (MANA4)
   Water + mannotriose (beta-1,4) <-> D-Galactose + Melibiose  (cytosol)
   Genes: B2L_RS05615 or B2L_RS04260
   MetaNetX MNXR79744

10. D-Sorbitol Dehydrogenase (D-Fructose Producing) (SBTD_D2), EC 1.1.1.14, 1.1.1.15
   Nicotinamide adenine dinucleotide + D-glucitol -> D-Fructose + proton + Nicotinamide adenine dinucleotide - reduced  (cytosol)
   Genes: B2L_RS07705
   KEGG R00875; MetaNetX MNXR104283

11. Hexokinase (D-Fructose:ATP) (HEX7), EC 2.7.1.1, 2.7.1.4
   ATP + D-Fructose -> ADP + D-Fructose 6-phosphate + proton  (cytosol)
   KEGG R00867; MetaNetX MNXR100614